I49 (AGStecher/OMM12-Resource): dTDP-4-O-demethyl-beta-L-noviose biosynthesis
Organism: Limosilactobacillus reuteri
3 reactions and 4 genes.

1. dTTP:alpha-D-glucose-1-phosphate thymidylyltransferase (rxn01675_c0), EC 2.7.7.24
   Glucose-1-phosphate + TTP ⇌ PPi + dTDPglucose  (cytosol)
   Genes: QQR14351_1 or QQR14618_1

2. dTDPglucose 4,6-hydro-lyase (rxn01997_c0), EC 4.2.1.46
   dTDPglucose → H2O + dTDP-4-oxo-6-deoxy-D-glucose  (cytosol)
   Genes: QQR14353_1 or QQR14620_1

3. dTDP-4-dehydro-6-deoxy-D-glucose 3,5-epimerase (rxn02000_c0), EC 5.1.3.13
   dTDP-4-oxo-6-deoxy-D-glucose ⇌ dTDP-4-oxo-L-rhamnose  (cytosol)

Genes: QQR14351_1, QQR14618_1, QQR14353_1, QQR14620_1